Path2Models BMID000000141843: Butirosin and neomycin biosynthesis
Organism: Clostridium botulinum (strain Loch Maree / Type A3)
2 reactions and 4 genes.
The model assigns no subsystems; reactions are grouped by the KEGG pathway of their KEGG reaction, so a group may be only a fragment of its pathway. Arrows are two-way because the pipeline did not curate directions.

1. ATP:D-glucose 6-phosphotransferase, EC 2.7.1.1, 2.7.1.2
   H(+) + beta-D-glucose 6-phosphate(2-) + ADP ⇌ ATP + D-glucopyranose  (intracellular)
   Genes: CLK_1066
   KEGG R00299

2. FMNH2:NADP+ oxidoreductase, EC 1.5.1.-, 1.5.1.29, 1.5.1.38, 1.5.1.39
   2 H(+) + flavin mononucleotide + NADPH ⇌ FMNH2 + NADP(+)  (intracellular)
   Genes: MetaCyc_GH05_3230_MONOMER or MetaCyc_GH05_775_MONOMER or MetaCyc_GH05_2070_MONOMER
   KEGG R05706